One subsystem of GCA_013009555.1 (dienerlab/2026_strain_course), a genome-scale metabolic model of an organism or community that the file does not name: 114 reactions and 12 genes.

1. Butanoate:CoA ligase (AMP-forming), EC 6.2.1.2, 6.2.1.3
   ATP + CoA + Butyrate → H+ + AMP + PPi + Butyryl-CoA  (cytosol)
   Genes: CP046176_1_1600 or CP046176_1_345

2. Palmitate:CoA ligase (AMP-forming), EC 6.2.1.2, 6.2.1.3
   ATP + CoA + Palmitate → H+ + AMP + PPi + Palmitoyl-CoA  (cytosol)
   Genes: CP046176_1_1600 or CP046176_1_345

3. FACOAL140(ISO), EC 6.2.1.2, 6.2.1.3
   ATP + CoA + fa1 → AMP + PPi + fa1coa  (cytosol)
   Genes: CP046176_1_1600 or CP046176_1_345

4. FACOAL150(anteiso), EC 6.2.1.2, 6.2.1.3
   ATP + CoA + fa4 → AMP + PPi + fa4coa  (cytosol)
   Genes: CP046176_1_1600 or CP046176_1_345

5. FACOAL150(ISO), EC 6.2.1.2, 6.2.1.3
   ATP + CoA + fa3 → AMP + PPi + fa3coa  (cytosol)
   Genes: CP046176_1_1600 or CP046176_1_345

6. FACOAL160(ISO), EC 6.2.1.2, 6.2.1.3
   ATP + CoA + fa6 → AMP + PPi + fa6coa  (cytosol)
   Genes: CP046176_1_1600 or CP046176_1_345

7. FACOAL170(anteiso), EC 6.2.1.2, 6.2.1.3
   ATP + CoA + fa12 → AMP + PPi + fa12coa  (cytosol)
   Genes: CP046176_1_1600 or CP046176_1_345

8. FACOAL170(ISO), EC 6.2.1.2, 6.2.1.3
   ATP + CoA + fa11 → AMP + PPi + fa11coa  (cytosol)
   Genes: CP046176_1_1600 or CP046176_1_345

9. Dodecanoyl-[acyl-carrier protein]:malonyl-CoA C-acyltransferase(decarboxylating, oxoacyl- and enoyl-reducing), EC 2.3.1.85, 2.3.1.86
   H+ + NADH + (2E)-Dodecenoyl-[acp] → NAD + Dodecanoyl-ACP  (cytosol)
   Genes: CP046176_1_1600 or CP046176_1_1691 or CP046176_1_345

10. dodecanoyl-[acyl-carrier-protein]:malonyl-[acyl-carrier-protein] C-acyltransferase (decarboxylating), EC 2.3.1.85, 2.3.1.86
   H+ + Dodecanoyl-ACP + Malonyl-acyl-carrierprotein- → CO2 + 3-oxotetradecanoyl-acp + ACP  (cytosol)
   Genes: CP046176_1_1600 or CP046176_1_345 or CP046176_1_3685 or CP046176_1_4310 or CP046176_1_4318 or CP046176_1_4351

11. (3R)-3-Hydroxytetradecanoyl-[acyl-carrier-protein]:NADP+ oxidoreductase, EC 2.3.1.85, 2.3.1.86
   NADP + HMA ⇌ H+ + NADPH + 3-oxotetradecanoyl-acp  (cytosol)
   Genes: CP046176_1_1600 or CP046176_1_345 or CP046176_1_3640 or CP046176_1_4309

12. Dodecanoyl-[acyl-carrier-protein] hydrolase, EC 3.1.2.21
   H2O + Dodecanoyl-ACP → H+ + ACP + ddca  (cytosol)
   Genes: CP046176_1_1267 or CP046176_1_1877

13. acyl-coenzyme A ligase, EC 6.2.1.2, 6.2.1.3
   ATP + CoA + ddca → H+ + AMP + PPi + Lauroyl-CoA  (cytosol)
   Genes: CP046176_1_1600 or CP046176_1_345

14. (3R)-3-Hydroxybutanoyl-[acyl-carrier-protein] hydro-lyase, EC 4.2.1.59
   (R)-3-Hydroxybutanoyl-[acyl-carrier protein] → H2O + But-2-enoyl-[acyl-carrier protein]  (cytosol)
   Genes: CP046176_1_3335

15. Butyryl-[acyl-carrier protein]:malonyl-CoA C-acyltransferase(decarboxylating, oxoacyl- and enoyl-reducing), EC 2.3.1.85, 2.3.1.86
   H+ + NADH + But-2-enoyl-[acyl-carrier protein] → NAD + Butyryl-ACP  (cytosol)
   Genes: CP046176_1_1600 or CP046176_1_1691 or CP046176_1_345

16. butyryl-[acyl-carrier protein]:malonyl-[acyl-carrier-protein] C-acyltransferase (decarboxylating), EC 2.3.1.85, 2.3.1.86
   H+ + Butyryl-ACP + Malonyl-acyl-carrierprotein- → CO2 + 3-Oxohexanoyl-[acp] + ACP  (cytosol)
   Genes: CP046176_1_1600 or CP046176_1_345 or CP046176_1_3685 or CP046176_1_4310 or CP046176_1_4318 or CP046176_1_4351

17. (3R)-3-Hydroxyhexanoyl-[acyl-carrier-protein]:NADP+ oxidoreductase, EC 2.3.1.85, 2.3.1.86
   NADP + D-3-Hydroxyhexanoyl-[acp] ⇌ H+ + NADPH + 3-Oxohexanoyl-[acp]  (cytosol)
   Genes: CP046176_1_1600 or CP046176_1_345 or CP046176_1_3640 or CP046176_1_4309

18. 3-hydroxyacyl-[acyl-carrier-protein] dehydratase (n-C4:0), EC 4.2.1.59
   (R)-3-Hydroxyacyl-[acyl-carrier protein] ⇌ H2O + But-2-enoyl-[acyl-carrier protein]  (cytosol)
   Genes: CP046176_1_3335

19. (3R)-3-Hydroxybutanoyl-[acyl-carrier-protein] hydro-lyase, EC 2.3.1.85, 2.3.1.86
   D-3-Hydroxyhexanoyl-[acp] ⇌ H2O + (2E)-Hexenoyl-[acp]  (cytosol)
   Genes: CP046176_1_1600 or CP046176_1_3335 or CP046176_1_345

20. Hexanoyl-[acyl-carrier protein]:malonyl-CoA C-acyltransferase(decarboxylating, oxoacyl- and enoyl-reducing), EC 2.3.1.85, 2.3.1.86
   H+ + NADH + (2E)-Hexenoyl-[acp] → NAD + Hexanoyl-ACP  (cytosol)
   Genes: CP046176_1_1600 or CP046176_1_1691 or CP046176_1_345

21. hexanoyl-[acyl-carrier protein]:malonyl-[acyl-carrier-protein] C-acyltransferase (decarboxylating), EC 2.3.1.85, 2.3.1.86
   H+ + Hexanoyl-ACP + Malonyl-acyl-carrierprotein- → CO2 + 3-oxooctanoyl-acp + ACP  (cytosol)
   Genes: CP046176_1_1600 or CP046176_1_345 or CP046176_1_3685 or CP046176_1_4310 or CP046176_1_4318 or CP046176_1_4351

22. (3R)-3-Hydroxyoctanoyl-[acyl-carrier-protein]:NADP+ oxidoreductase, EC 2.3.1.85, 2.3.1.86
   NADP + (R)-3-Hydroxyoctanoyl-[acyl-carrier protein] ⇌ H+ + NADPH + 3-oxooctanoyl-acp  (cytosol)
   Genes: CP046176_1_1600 or CP046176_1_345 or CP046176_1_3640 or CP046176_1_4309

23. (3R)-3-Hydroxypalmitoyl-[acyl-carrier-protein] hydro-lyase, EC 2.3.1.85, 2.3.1.86
   R-3-hydroxypalmitoyl-acyl-carrierprotein- ⇌ H2O + (2E)-Hexadecenoyl-[acp]  (cytosol)
   Genes: CP046176_1_1600 or CP046176_1_3335 or CP046176_1_345

24. Hexadecanoyl-[acyl-carrier protein]:malonyl-CoA C-acyltransferase(decarboxylating, oxoacyl- and enoyl-reducing), EC 2.3.1.85, 2.3.1.86
   H+ + NADH + (2E)-Hexadecenoyl-[acp] → NAD + hexadecanoyl-acp  (cytosol)
   Genes: CP046176_1_1600 or CP046176_1_1691 or CP046176_1_345

25. trans hexadecenoyl-[acp] reductase, EC 1.3.1.9
   H+ + NADH + (2E)-Hexadecenoyl-[acp] → NAD + Palmitoyl-ACP  (cytosol)
   Genes: CP046176_1_1691

26. 3-oxoacyl-[acyl-carrier-protein] synthase (n-C18:0), EC 2.3.1.179, 2.3.1.41
   H+ + Malonyl-acyl-carrierprotein- + Palmitoyl-ACP → CO2 + ACP + 3-Oxooctadecanoyl-[acyl-carrier protein]  (cytosol)
   Genes: CP046176_1_4310 or CP046176_1_4318 or CP046176_1_4351

27. 3-oxoacyl-[acyl-carrier-protein] reductase (n-C18:0), EC 1.1.1.100
   H+ + NADPH + 3-Oxooctadecanoyl-[acyl-carrier protein] ⇌ NADP + R-3-Hydroxyoctadecanoyl-acyl-carrierprotein-  (cytosol)
   Genes: CP046176_1_3640 or CP046176_1_4309

28. 3-hydroxyacyl-[acyl-carrier-protein] dehydratase (n-C18:0), EC 4.2.1.59
   R-3-Hydroxyoctadecanoyl-acyl-carrierprotein- → H2O + trans-octadec-2-enoyl-[acyl-carrier protein]  (cytosol)
   Genes: CP046176_1_3335

29. (3R)-3-Hydroxybutanoyl-[acyl-carrier-protein] hydro-lyase, EC 2.3.1.85, 2.3.1.86
   (R)-3-Hydroxyoctanoyl-[acyl-carrier protein] → H2O + (2E)-Octenoyl-[acp]  (cytosol)
   Genes: CP046176_1_1600 or CP046176_1_3335 or CP046176_1_345

30. Octanoyl-[acyl-carrier protein]:malonyl-CoA C-acyltransferase(decarboxylating, oxoacyl- and enoyl-reducing), EC 2.3.1.85, 2.3.1.86
   H+ + NADH + (2E)-Octenoyl-[acp] → NAD + Octanoyl-ACP  (cytosol)
   Genes: CP046176_1_1600 or CP046176_1_1691 or CP046176_1_345

31. Octanoyl-[acyl-carrier protein]:malonyl-[acyl-carrier-protein] C-acyltransferase (decarboxylating), EC 2.3.1.85, 2.3.1.86
   H+ + Octanoyl-ACP + Malonyl-acyl-carrierprotein- → CO2 + 3-oxodecanoyl-acp + ACP  (cytosol)
   Genes: CP046176_1_1600 or CP046176_1_345 or CP046176_1_3685 or CP046176_1_4310 or CP046176_1_4318 or CP046176_1_4351

32. (3R)-3-Hydroxydecanoyl-[acyl-carrier-protein]:NADP+ oxidoreductase, EC 2.3.1.85, 2.3.1.86
   H+ + NADPH + 3-oxodecanoyl-acp → NADP + (R)-3-Hydroxydecanoyl-[acyl-carrier protein]  (cytosol)
   Genes: CP046176_1_1600 or CP046176_1_345 or CP046176_1_3640 or CP046176_1_4309

33. (3R)-3-Hydroxybutanoyl-[acyl-carrier-protein] hydro-lyase, EC 2.3.1.85, 2.3.1.86
   (R)-3-Hydroxydecanoyl-[acyl-carrier protein] ⇌ H2O + (2E)-Decenoyl-[acp]  (cytosol)
   Genes: CP046176_1_1600 or CP046176_1_3335 or CP046176_1_345

34. Decanoyl-[acyl-carrier protein]:malonyl-CoA C-acyltransferase(decarboxylating, oxoacyl- and enoyl-reducing), EC 2.3.1.85, 2.3.1.86
   H+ + NADH + (2E)-Decenoyl-[acp] → NAD + Decanoyl-ACP  (cytosol)
   Genes: CP046176_1_1600 or CP046176_1_1691 or CP046176_1_345

35. Decanoyl-[acyl-carrier protein]:malonyl-[acyl-carrier-protein] C-acyltransferase (decarboxylating), EC 2.3.1.85, 2.3.1.86
   H+ + Decanoyl-ACP + Malonyl-acyl-carrierprotein- → CO2 + 3-oxododecanoyl-acp + ACP  (cytosol)
   Genes: CP046176_1_1600 or CP046176_1_345 or CP046176_1_3685 or CP046176_1_4310 or CP046176_1_4318 or CP046176_1_4351

36. (3R)-3-Hydroxydodecanoyl-[acyl-carrier-protein]:NADP+ oxidoreductase, EC 2.3.1.85, 2.3.1.86
   NADP + D-3-Hydroxydodecanoyl-[acp] ⇌ H+ + NADPH + 3-oxododecanoyl-acp  (cytosol)
   Genes: CP046176_1_1600 or CP046176_1_345 or CP046176_1_3640 or CP046176_1_4309

37. fatty-acyl-ACP hydrolase, EC 3.1.2.14
   H2O + Decanoyl-ACP → H+ + ACP + Decanoate  (cytosol)

38. fatty-acid--CoA ligase (decanoate), peroxisomal, EC 6.2.1.2, 6.2.1.3
   ATP + CoA + Decanoate → H+ + AMP + PPi + Decanoyl-CoA  (cytosol)
   Genes: CP046176_1_1600 or CP046176_1_345

39. fatty-acyl-ACP hydrolase, EC 3.1.2.14
   H2O + Octanoyl-ACP → H+ + ACP + octanoate  (cytosol)

40. octanoyl-CoA ligase, EC 6.2.1.2, 6.2.1.3
   ATP + CoA + octanoate → H+ + AMP + PPi + Octanoyl-CoA  (cytosol)
   Genes: CP046176_1_1600 or CP046176_1_345

41. (3R)-3-Hydroxypalmitoyl-[acyl-carrier-protein] hydro-lyase, EC 2.3.1.85, 2.3.1.86
   HMA ⇌ H2O + (2E)-Tetradecenoyl-[acp]  (cytosol)
   Genes: CP046176_1_1600 or CP046176_1_3335 or CP046176_1_345

42. Tetradecanoyl-[acyl-carrier protein]:malonyl-CoA C-acyltransferase(decarboxylating, oxoacyl- and enoyl-reducing), EC 2.3.1.85, 2.3.1.86
   H+ + NADH + (2E)-Tetradecenoyl-[acp] → NAD + Myristoyl-ACP  (cytosol)
   Genes: CP046176_1_1600 or CP046176_1_1691 or CP046176_1_345

43. Tetradecanoyl-[acyl-carrier protein]:malonyl-[acyl-carrier-protein] C-acyltransferase (decarboxylating), EC 2.3.1.85, 2.3.1.86
   H+ + Myristoyl-ACP + Malonyl-acyl-carrierprotein- → CO2 + 3-oxohexadecanoyl-acp + ACP  (cytosol)
   Genes: CP046176_1_1600 or CP046176_1_345 or CP046176_1_3685 or CP046176_1_4310 or CP046176_1_4318 or CP046176_1_4351

44. (3R)-3-Hydroxypalmitoyl-[acyl-carrier-protein]:NADP+ oxidoreductase, EC 2.3.1.85, 2.3.1.86
   NADP + R-3-hydroxypalmitoyl-acyl-carrierprotein- ⇌ H+ + NADPH + 3-oxohexadecanoyl-acp  (cytosol)
   Genes: CP046176_1_1600 or CP046176_1_345 or CP046176_1_3640 or CP046176_1_4309

45. fatty-acyl-ACP hydrolase, EC 3.1.2.14
   H2O + Myristoyl-ACP → H+ + ACP + Myristic acid  (cytosol)

46. acyl-coenzyme A ligase, EC 6.2.1.2, 6.2.1.3
   ATP + CoA + Myristic acid → H+ + AMP + PPi + Myristoyl-CoA  (cytosol)
   Genes: CP046176_1_1600 or CP046176_1_345

47. (3R)-3-Hydroxybutanoyl-[acyl-carrier protein]:NADP+ oxidoreductase, EC 2.3.1.85, 2.3.1.86
   NADP + (R)-3-Hydroxybutanoyl-[acyl-carrier protein] ⇌ H+ + NADPH + Acetoacetyl-ACP  (cytosol)
   Genes: CP046176_1_1600 or CP046176_1_345 or CP046176_1_3640 or CP046176_1_4309

48. Acyl-[acyl-carrier-protein]:malonyl-[acyl-carrier-protein] C-acyltransferase (decarboxylating), EC 2.3.1.85, 2.3.1.86
   H+ + Malonyl-acyl-carrierprotein- + Acetyl-ACP → CO2 + Acetoacetyl-ACP + ACP  (cytosol)
   Genes: CP046176_1_1600 or CP046176_1_345 or CP046176_1_3685 or CP046176_1_4310 or CP046176_1_4318 or CP046176_1_4351

49. 4-methyl-3-oxo-hexanoyl-ACP:NADP+ oxidoreductase, EC 1.1.1.100
   H+ + NADPH + 4-methyl-3-oxo-hexanoyl-ACP ⇌ NADP + 4-methyl-3-hydroxy-hexanoyl-ACP  (cytosol)
   Genes: CP046176_1_3640 or CP046176_1_4309

50. 6-methyl-3-oxo-octanoyl-ACP:NADP+ oxidoreductase, EC 1.1.1.100
   H+ + NADPH + 6-methyl-3-oxo-octanoyl-ACP ⇌ NADP + 6-methyl-3-hydroxy-octanoyl-ACP  (cytosol)
   Genes: CP046176_1_3640 or CP046176_1_4309

51. 8-methyl-3-oxo-decanoyl-ACP:NADP+ oxidoreductase, EC 1.1.1.100
   H+ + NADPH + 8-methyl-3-oxo-decanoyl-ACP ⇌ NADP + 8-methyl-3-hydroxy-decanoyl-ACP  (cytosol)
   Genes: CP046176_1_3640 or CP046176_1_4309

52. 10-methyl-3-oxo-dodecanoyl-ACP:NADP+ oxidoreductase, EC 1.1.1.100
   H+ + NADPH + 10-methyl-3-oxo-dodecanoyl-ACP ⇌ NADP + 10-methyl-3-hydroxy-dodecanoyl-ACP  (cytosol)
   Genes: CP046176_1_3640 or CP046176_1_4309

53. 12-methyl-3-oxo-tetra-decanoyl-ACP:NADP+ oxidoreductase, EC 1.1.1.100
   H+ + NADPH + 12-methyl-3-oxo-tetra-decanoyl-ACP ⇌ NADP + 12-methyl-3-hydroxy-tetra-decanoyl-ACP  (cytosol)
   Genes: CP046176_1_3640 or CP046176_1_4309

54. 14-methyl-3-oxo-hexa-decanoyl-ACP:NADP+ oxidoreductase, EC 1.1.1.100
   H+ + NADPH + 14-methyl-3-oxo-hexa-decanoyl-ACP ⇌ NADP + 14-methyl-3-hydroxy-hexa-decanoyl-ACP  (cytosol)
   Genes: CP046176_1_3640 or CP046176_1_4309

55. 5-methyl-3-oxo-hexanoyl-ACP:NADP+ oxidoreductase, EC 1.1.1.100
   H+ + NADPH + 5-methyl-3-oxo-hexanoyl-ACP ⇌ NADP + 5-methyl-3-hydroxy-hexanoyl-ACP  (cytosol)
   Genes: CP046176_1_3640 or CP046176_1_4309

56. 7-methyl-3-oxo-octanoyl-ACP:NADP+ oxidoreductase, EC 1.1.1.100
   H+ + NADPH + 7-methyl-3-oxo-octanoyl-ACP ⇌ NADP + 7-methyl-3-hydroxy-octanoyl-ACP  (cytosol)
   Genes: CP046176_1_3640 or CP046176_1_4309

57. 9-methyl-3-oxo-decanoyl-ACP:NADP+ oxidoreductase, EC 1.1.1.100
   H+ + NADPH + 9-methyl-3-oxo-decanoyl-ACP ⇌ NADP + 9-methyl-3-hydroxy-decanoyl-ACP  (cytosol)
   Genes: CP046176_1_3640 or CP046176_1_4309

58. 11-methyl-3-oxo-dodecanoyl-ACP:NADP+ oxidoreductase, EC 1.1.1.100
   H+ + NADPH + 11-methyl-3-oxo-dodecanoyl-ACP ⇌ NADP + 11-methyl-3-hydroxy-dodecanoyl-ACP  (cytosol)
   Genes: CP046176_1_3640 or CP046176_1_4309

59. 13-methyl-3-oxo-tetra-decanoyl-ACP:NADP+ oxidoreductase, EC 1.1.1.100
   H+ + NADPH + 13-methyl-3-oxo-tetra-decanoyl-ACP ⇌ NADP + 13-methyl-3-hydroxy-tetra-decanoyl-ACP  (cytosol)
   Genes: CP046176_1_3640 or CP046176_1_4309

60. 15-methyl-3-oxo-hexa-decanoyl-ACP:NADP+ oxidoreductase, EC 1.1.1.100
   H+ + NADPH + 15-methyl-3-oxo-hexa-decanoyl-ACP ⇌ NADP + 15-methyl-3-hydroxy-hexa-decanoyl-ACP  (cytosol)
   Genes: CP046176_1_3640 or CP046176_1_4309

61. 4-methyl-3-oxo-pentanoyl-ACP:NADP+ oxidoreductase, EC 1.1.1.100
   H+ + NADPH + 4-methyl-3-oxo-pentanoyl-ACP ⇌ NADP + 4-methyl-3-hydroxy-pentanoyl-ACP  (cytosol)
   Genes: CP046176_1_3640 or CP046176_1_4309

62. 6-methyl-3-oxo-heptanoyl-ACP:NADP+ oxidoreductase, EC 1.1.1.100
   H+ + NADPH + 6-methyl-3-oxo-heptanoyl-ACP ⇌ NADP + 6-methyl-3-hydroxy-heptanoyl-ACP  (cytosol)
   Genes: CP046176_1_3640 or CP046176_1_4309

63. 8-methyl-3-oxo-nonanoyl-ACP:NADP+ oxidoreductase, EC 1.1.1.100
   H+ + NADPH + 8-methyl-3-oxo-nonanoyl-ACP ⇌ NADP + 8-methyl-3-hydroxy-nonanoyl-ACP  (cytosol)
   Genes: CP046176_1_3640 or CP046176_1_4309

64. 10-methyl-3-oxo-undecanoyl-ACP:NADP+ oxidoreductase, EC 1.1.1.100
   H+ + NADPH + 10-methyl-3-oxo-undecanoyl-ACP ⇌ NADP + 10-methyl-3-hydroxy-undecanoyl-ACP  (cytosol)
   Genes: CP046176_1_3640 or CP046176_1_4309

65. 12-methyl-3-oxo-tridecanoyl-ACP:NADP+ oxidoreductase, EC 1.1.1.100
   H+ + NADPH + 12-methyl-3-oxo-tridecanoyl-ACP ⇌ NADP + 12-methyl-3-hydroxy-tridecanoyl-ACP  (cytosol)
   Genes: CP046176_1_3640 or CP046176_1_4309

66. 14-methyl-3-oxo-pentadecanoyl-ACP:NADP+ oxidoreductase, EC 1.1.1.100
   H+ + NADPH + 14-methyl-3-oxo-pentadecanoyl-ACP ⇌ NADP + 14-methyl-3-hydroxy-pentadecanoyl-ACP  (cytosol)
   Genes: CP046176_1_3640 or CP046176_1_4309

67. 3-Hydroxyoctodecanoyl-ACP:NADP+ oxidoreductase, EC 1.1.1.100
   H+ + NADPH + 3-Oxooctodecanoyl-ACP ⇌ NADP + 3-Hydroxyoctodecanoyl-ACP  (cytosol)
   Genes: CP046176_1_3640 or CP046176_1_4309

68. acyl-[acyl-carrier-protein]:NAD+ oxidoreductase, EC 1.3.1.9
   H+ + NADH + trans-2,3-Dehydroacyl-[acyl-carrier protein] → NAD + Acyl-[acyl-carrier protein]  (cytosol)
   Genes: CP046176_1_1691

69. (3R)-3-Hydroxypalmitoyl-[acyl-carrier protein] hydro-lyase, EC 4.2.1.59
   R-3-hydroxypalmitoyl-acyl-carrierprotein- ⇌ H2O + 2-Hexadecenoyl-[acyl-carrier protein]  (cytosol)
   Genes: CP046176_1_3335

70. rxn07579, EC 1.3.1.9
   H+ + NADH + (2E)-Octadecenoyl-[acp] → NAD + Stearoyl-[acyl-carrier protein]  (cytosol)
   Genes: CP046176_1_1691

71. RXN-9548, EC 3.1.2.14
   H2O + Stearoyl-[acyl-carrier protein] → H+ + ACP + ocdca  (cytosol)

72. acyl-coenzyme A ligase, EC 6.2.1.2, 6.2.1.3
   ATP + CoA + ocdca → H+ + AMP + PPi + strcoa  (cytosol)
   Genes: CP046176_1_1600 or CP046176_1_345

73. 3-oxoacyl-[acyl-carrier-protein] synthase (n-C12:1), EC 2.3.1.179, 2.3.1.41
   H+ + Malonyl-acyl-carrierprotein- + cis-dec-3-enoyl-[acyl-carrier protein] → CO2 + ACP + 3-oxo-cis-dodec-5-enoyl-[acyl-carrier protein]  (cytosol)
   Genes: CP046176_1_4310 or CP046176_1_4318 or CP046176_1_4351

74. 3-oxoacyl-[acyl-carrier-protein] reductase (n-C12:1), EC 1.1.1.100
   H+ + NADPH + 3-oxo-cis-dodec-5-enoyl-[acyl-carrier protein] ⇌ NADP + (R)-3-hydroxy-cis-dodec-5-enoyl-[acyl-carrier protein]  (cytosol)
   Genes: CP046176_1_3640 or CP046176_1_4309

75. 3-hydroxyacyl-[acyl-carrier-protein] dehydratase (n-C12:1), EC 4.2.1.59
   (R)-3-hydroxy-cis-dodec-5-enoyl-[acyl-carrier protein] → H2O + trans-3-cis-5-dodecenoyl-[acyl-carrier protein]  (cytosol)
   Genes: CP046176_1_3335

76. enoyl-[acyl-carrier-protein] reductase (NADH) (n-C12:1), EC 1.3.1.9
   H+ + NADH + trans-3-cis-5-dodecenoyl-[acyl-carrier protein] ⇌ NAD + cis-dodec-5-enoyl-[acyl-carrier protein]  (cytosol)
   Genes: CP046176_1_1691

77. 3-oxoacyl-[acyl-carrier-protein] synthase (n-C14:1), EC 2.3.1.179, 2.3.1.41
   H+ + Malonyl-acyl-carrierprotein- + cis-dodec-5-enoyl-[acyl-carrier protein] → CO2 + ACP + 3-oxo-cis-myristol-7-eoyl-[acyl-carrier protein]  (cytosol)
   Genes: CP046176_1_4310 or CP046176_1_4318 or CP046176_1_4351

78. 3-oxoacyl-[acyl-carrier-protein] reductase (n-C14:1), EC 1.1.1.100
   H+ + NADPH + 3-oxo-cis-myristol-7-eoyl-[acyl-carrier protein] ⇌ NADP + (R)-3-hydroxy-cis-myristol-7-eoyl-[acyl-carrier protein]  (cytosol)
   Genes: CP046176_1_3640 or CP046176_1_4309

79. 3-hydroxyacyl-[acyl-carrier-protein] dehydratase (n-C14:1), EC 4.2.1.59
   (R)-3-hydroxy-cis-myristol-7-eoyl-[acyl-carrier protein] → H2O + trans-3-cis-7-myristoleoyl-[acyl-carrier protein]  (cytosol)
   Genes: CP046176_1_3335

80. enoyl-[acyl-carrier-protein] reductase (NADH) (n-C14:1), EC 1.3.1.9
   H+ + NADH + trans-3-cis-7-myristoleoyl-[acyl-carrier protein] ⇌ NAD + Tetradecenoyl-ACP  (cytosol)
   Genes: CP046176_1_1691

81. 3-oxoacyl-[acyl-carrier-protein] synthase (n-C16:1), EC 2.3.1.179, 2.3.1.41
   H+ + Malonyl-acyl-carrierprotein- + Tetradecenoyl-ACP → CO2 + ACP + 3-oxo-cis-palm-9-eoyl-[acyl-carrier protein]  (cytosol)
   Genes: CP046176_1_4310 or CP046176_1_4318 or CP046176_1_4351

82. 3-oxoacyl-[acyl-carrier-protein] reductase (n-C16:1), EC 1.1.1.100
   H+ + NADPH + 3-oxo-cis-palm-9-eoyl-[acyl-carrier protein] ⇌ NADP + (R)-3-hydroxy-cis-palm-9-eoyl-[acyl-carrier protein]  (cytosol)
   Genes: CP046176_1_3640 or CP046176_1_4309

83. 3-hydroxyacyl-[acyl-carrier-protein] dehydratase (n-C16:1), EC 4.2.1.59
   (R)-3-hydroxy-cis-palm-9-eoyl-[acyl-carrier protein] → H2O + trans-3-cis-9-palmitoleoyl-[acyl-carrier protein]  (cytosol)
   Genes: CP046176_1_3335

84. enoyl-[acyl-carrier-protein] reductase (NADH) (n-C16:1), EC 1.3.1.9
   H+ + NADH + trans-3-cis-9-palmitoleoyl-[acyl-carrier protein] ⇌ NAD + Hexadecenoyl-ACP  (cytosol)
   Genes: CP046176_1_1691

85. 3-oxoacyl-[acyl-carrier-protein] synthase (n-C18:1), EC 2.3.1.179, 2.3.1.41
   H+ + Malonyl-acyl-carrierprotein- + Hexadecenoyl-ACP → CO2 + ACP + 3-oxo-cis-vacc-11-enoyl-[acyl-carrier protein]  (cytosol)
   Genes: CP046176_1_4310 or CP046176_1_4318 or CP046176_1_4351

86. 3-oxoacyl-[acyl-carrier-protein] reductase (n-C18:1), EC 1.1.1.100
   H+ + NADPH + 3-oxo-cis-vacc-11-enoyl-[acyl-carrier protein] ⇌ NADP + (R)-3-hydroxy-cis-vacc-11-enoyl-[acyl-carrier protein]  (cytosol)
   Genes: CP046176_1_3640 or CP046176_1_4309

87. 3-hydroxyacyl-[acyl-carrier-protein] dehydratase (n-C18:1), EC 4.2.1.59
   (R)-3-hydroxy-cis-vacc-11-enoyl-[acyl-carrier protein] → H2O + trans-3-cis-11-vacceoyl-[acyl-carrier protein]  (cytosol)
   Genes: CP046176_1_3335

88. enoyl-[acyl-carrier-protein] reductase (NADH) (n-C18:1), EC 1.3.1.9
   H+ + NADH + trans-3-cis-11-vacceoyl-[acyl-carrier protein] ⇌ NAD + Octadecenoyl-ACP  (cytosol)
   Genes: CP046176_1_1691

89. fatty-acid-CoA ligase (decanoate transport via vectoral Co-A coupling), EC 6.2.1.2, 6.2.1.3
   ATP [cytosol] + CoA [cytosol] + H+ [extracellular space] + Decanoate [extracellular space] → 2 H+ [cytosol] + AMP [cytosol] + PPi [cytosol] + Decanoyl-CoA [cytosol]
   Genes: CP046176_1_1600 or CP046176_1_345

90. fatty-acid-CoA ligase (dodecanoate transport via vectoral Co-A coupling), EC 6.2.1.2, 6.2.1.3
   ATP [cytosol] + CoA [cytosol] + H+ [extracellular space] + ddca [extracellular space] → 2 H+ [cytosol] + AMP [cytosol] + PPi [cytosol] + Lauroyl-CoA [cytosol]
   Genes: CP046176_1_1600 or CP046176_1_345

91. fatty-acid-CoA ligase (tetradecanoate transport via vectoral Co-A coupling), EC 6.2.1.2, 6.2.1.3
   ATP [cytosol] + CoA [cytosol] + H+ [extracellular space] + Myristic acid [extracellular space] → 2 H+ [cytosol] + AMP [cytosol] + PPi [cytosol] + Myristoyl-CoA [cytosol]
   Genes: CP046176_1_1600 or CP046176_1_345

92. fatty-acid-CoA ligase (tetradecenoate transport via vectoral Co-A coupling), EC 6.2.1.2, 6.2.1.3
   ATP [cytosol] + CoA [cytosol] + H+ [extracellular space] + tetradecenoate [extracellular space] → H+ [cytosol] + AMP [cytosol] + PPi [cytosol] + Tetradecenoyl-CoA [cytosol]
   Genes: CP046176_1_1600 or CP046176_1_345

93. fatty-acid-CoA ligase (hexadecanoate transport via vectoral Co-A coupling), EC 6.2.1.2, 6.2.1.3
   ATP [cytosol] + CoA [cytosol] + H+ [extracellular space] + Palmitate [extracellular space] → 2 H+ [cytosol] + AMP [cytosol] + PPi [cytosol] + Palmitoyl-CoA [cytosol]
   Genes: CP046176_1_1600 or CP046176_1_345

94. fatty-acid-CoA ligase (hexadecenoate transport via vectoral Co-A coupling), EC 6.2.1.2, 6.2.1.3
   ATP [cytosol] + CoA [cytosol] + H+ [extracellular space] + hexadecenoate [extracellular space] → H+ [cytosol] + AMP [cytosol] + PPi [cytosol] + Hexadecenoyl-CoA [cytosol]
   Genes: CP046176_1_1600 or CP046176_1_345

95. fatty-acid-CoA ligase (octadecanoate transport via vectoral Co-A coupling), EC 6.2.1.2, 6.2.1.3
   ATP [cytosol] + CoA [cytosol] + H+ [extracellular space] + ocdca [extracellular space] → 2 H+ [cytosol] + AMP [cytosol] + PPi [cytosol] + strcoa [cytosol]
   Genes: CP046176_1_1600 or CP046176_1_345

96. fatty-acid-CoA ligase (octadecenoate transport via vectoral Co-A coupling), EC 6.2.1.2, 6.2.1.3
   ATP [cytosol] + CoA [cytosol] + H+ [extracellular space] + octadecenoate [extracellular space] → H+ [cytosol] + AMP [cytosol] + PPi [cytosol] + Octadecenoyl-CoA [cytosol]
   Genes: CP046176_1_1600 or CP046176_1_345

97. fatty-acid-CoA ligase (hexanoate transport via vectoral Co-A coupling), EC 6.2.1.2, 6.2.1.3
   ATP [cytosol] + CoA [cytosol] + H+ [extracellular space] + Hexanoate [extracellular space] → 2 H+ [cytosol] + AMP [cytosol] + PPi [cytosol] + Hexanoyl-CoA [cytosol]
   Genes: CP046176_1_1600 or CP046176_1_345

98. fatty-acid-CoA ligase (octanoate transport via vectoral Co-A coupling), EC 6.2.1.2, 6.2.1.3
   ATP [cytosol] + CoA [cytosol] + H+ [extracellular space] + octanoate [extracellular space] → 2 H+ [cytosol] + AMP [cytosol] + PPi [cytosol] + Octanoyl-CoA [cytosol]
   Genes: CP046176_1_1600 or CP046176_1_345

99. fatty-acid--CoA ligase (octadecynoate), EC 6.2.1.2, 6.2.1.3
   ATP + CoA + octadecynoate → AMP + PPi + Octadecynoyl-CoA  (cytosol)
   Genes: CP046176_1_1600 or CP046176_1_345

100. fatty-acyl-ACP hydrolase, EC 3.1.2.14
   H2O + Octadecanoyl-ACP → H+ + ACP + ocdca  (cytosol)

101. fatty-acid--CoA ligase (Iso-C16:1), EC 6.2.1.2, 6.2.1.3
   ATP + CoA + Fatty acid (Iso-C16:1) ⇌ H+ + AMP + PPi + Iso-C16:1 CoA  (cytosol)
   Genes: CP046176_1_1600 or CP046176_1_345

102. fatty-acid--CoA ligase (anteiso-C17:1), EC 6.2.1.2, 6.2.1.3
   ATP + CoA + Fatty acid (Anteiso-C17:1) ⇌ H+ + AMP + PPi + Anteiso-C17:1 CoA  (cytosol)
   Genes: CP046176_1_1600 or CP046176_1_345

103. fatty-acid--CoA ligase (Iso-C17:1), EC 6.2.1.2, 6.2.1.3
   ATP + CoA + Fatty acid (Iso-C17:1) ⇌ H+ + AMP + PPi + Iso-C17:1 CoA  (cytosol)
   Genes: CP046176_1_1600 or CP046176_1_345

104. fatty-acid--CoA ligase (Iso-C14:0), EC 6.2.1.2, 6.2.1.3
   ATP + CoA + fa1 → AMP + PPi + Iso-C14:0 CoA  (cytosol)
   Genes: CP046176_1_1600 or CP046176_1_345

105. fatty-acid--CoA ligase (anteiso-C15:0), EC 6.2.1.2, 6.2.1.3
   ATP + CoA + fa4 → AMP + PPi + Anteiso-C15:0 CoA  (cytosol)
   Genes: CP046176_1_1600 or CP046176_1_345

106. fatty-acid--CoA ligase (Iso-C15:0), EC 6.2.1.2, 6.2.1.3
   ATP + CoA + fa3 → AMP + PPi + Iso-C15:0 CoA  (cytosol)
   Genes: CP046176_1_1600 or CP046176_1_345

107. fatty-acid--CoA ligase (Iso-C16:0), EC 6.2.1.2, 6.2.1.3
   ATP + CoA + fa6 → AMP + PPi + Iso-C16:0 CoA  (cytosol)
   Genes: CP046176_1_1600 or CP046176_1_345

108. fatty-acid--CoA ligase (Iso-C17:0), EC 6.2.1.2, 6.2.1.3
   ATP + CoA + fa11 → AMP + PPi + Iso-C17:0 CoA  (cytosol)
   Genes: CP046176_1_1600 or CP046176_1_345

109. acyl coa transferase (c18:1(c9)), EC 6.2.1.2, 6.2.1.3
   ATP + CoA + Oleate → H+ + AMP + PPi + cis-octadec-9-enoyl-coa  (cytosol)
   Genes: CP046176_1_1600 or CP046176_1_345

110. b-ketoacyl synthetase (Iso-C14:0), EC 2.3.1.179, 2.3.1.41
   12 H+ + 8 NADPH + 4 Malonyl-acyl-carrierprotein- + Iso-C6:0 ACP → 4 CO2 + 4 H2O + 8 NADP + 4 ACP + Iso-C14:0 ACP  (cytosol)
   Genes: CP046176_1_4310 or CP046176_1_4318 or CP046176_1_4351

111. b-ketoacyl synthetase (Iso-C15:0), EC 2.3.1.179, 2.3.1.41
   12 H+ + 8 NADPH + 4 Malonyl-acyl-carrierprotein- + Iso-C7:0 ACP → 4 CO2 + 4 H2O + 8 NADP + 4 ACP + iso-C15:0 ACP  (cytosol)
   Genes: CP046176_1_4310 or CP046176_1_4318 or CP046176_1_4351

112. b-ketoacyl synthetase (C15:0), EC 2.3.1.179, 2.3.1.41
   15 H+ + 10 NADPH + 5 Malonyl-acyl-carrierprotein- + Fatty Acid (n-C5:0 ACP) → 5 CO2 + 5 H2O + 10 NADP + 5 ACP + pentadecanoyl-ACP (n-C15:0ACP)  (cytosol)
   Genes: CP046176_1_4310 or CP046176_1_4318 or CP046176_1_4351

113. b-ketoacyl synthetase (Iso-C16:0), EC 2.3.1.179, 2.3.1.41
   15 H+ + 10 NADPH + 5 Malonyl-acyl-carrierprotein- + Iso-C6:0 ACP → 5 CO2 + 5 H2O + 10 NADP + 5 ACP + Iso-C16:0 ACP  (cytosol)
   Genes: CP046176_1_4310 or CP046176_1_4318 or CP046176_1_4351

114. b-ketoacyl synthetase (C17:0), EC 2.3.1.179, 2.3.1.41
   18 H+ + 12 NADPH + 6 Malonyl-acyl-carrierprotein- + Fatty Acid (n-C5:0 ACP) → 6 CO2 + 6 H2O + 12 NADP + 6 ACP + heptadecanoyl-ACP (n-C17:0ACP)  (cytosol)
   Genes: CP046176_1_4310 or CP046176_1_4318 or CP046176_1_4351

Genes: CP046176_1_1600, CP046176_1_345, CP046176_1_1691, CP046176_1_3335, CP046176_1_3640, CP046176_1_4309, CP046176_1_3685, CP046176_1_4310, CP046176_1_4318, CP046176_1_4351, CP046176_1_1267, CP046176_1_1877

Subsystem: palmitate biosynthesis II (type II fatty acid synthase)